A KEGG organism pathway
Organism: Lawsonella clevelandensis (Prokaryotes > Bacteria > Actinomycetota > Lawsonella)
Derived from the reference map by orthology, which does not show that the pathway is active here.

## Reaction sequence 1
1. Pyruvate => (S)-2-Acetolactate. (S)-2-Acetolactate + CO2 <=> 2 Pyruvate (R00226, EC 2.2.1.6). Catalysed by acetolactate synthase I/II/III large subunit: AL705_01375; acetolactate synthase I/III small subunit: AL705_01370.
2. (S)-2-Acetolactate <=> 3-Hydroxy-3-methyl-2-oxobutanoic acid (R05071, EC 1.1.1.86). Catalysed by ketol-acid reductoisomerase: AL705_01365.
3. 3-Hydroxy-3-methyl-2-oxobutanoic acid => (R)-2,3-Dihydroxy-3-methylbutanoate. (R)-2,3-Dihydroxy-3-methylbutanoate + NADP+ <=> 3-Hydroxy-3-methyl-2-oxobutanoic acid + NADPH + H+ (R04440, EC 1.1.1.86). Catalysed by ketol-acid reductoisomerase: AL705_01365.
- Alternative to steps 2-3: (S)-2-Acetolactate => (R)-2,3-Dihydroxy-3-methylbutanoate. (R)-2,3-Dihydroxy-3-methylbutanoate + NADP+ <=> (S)-2-Acetolactate + NADPH + H+ (R04439, EC 1.1.1.86). Catalysed by ketol-acid reductoisomerase: AL705_01365.
4. (R)-2,3-Dihydroxy-3-methylbutanoate => 3-Methyl-2-oxobutanoic acid. (R)-2,3-Dihydroxy-3-methylbutanoate <=> 3-Methyl-2-oxobutanoic acid + H2O (R04441, EC 4.2.1.9). Catalysed by dihydroxy-acid dehydratase: AL705_01380.
5. 3-Methyl-2-oxobutanoic acid <=> L-Valine. L-Valine + 2-Oxoglutarate <=> 3-Methyl-2-oxobutanoic acid + L-Glutamate (R01214, EC 2.6.1.42). Catalysed by branched-chain amino acid aminotransferase: AL705_07620.
6. New starting compound: 2-Oxobutanoate => (S)-2-Aceto-2-hydroxybutanoate. Pyruvate + 2-Oxobutanoate <=> (S)-2-Aceto-2-hydroxybutanoate + CO2 (R08648, EC 2.2.1.6). Catalysed by acetolactate synthase I/II/III large subunit: AL705_01375; acetolactate synthase I/III small subunit: AL705_01370.
7. (S)-2-Aceto-2-hydroxybutanoate <=> (R)-3-Hydroxy-3-methyl-2-oxopentanoate (R05069, EC 1.1.1.86). Catalysed by ketol-acid reductoisomerase: AL705_01365.
8. (R)-3-Hydroxy-3-methyl-2-oxopentanoate => (R)-2,3-Dihydroxy-3-methylpentanoate. (R)-2,3-Dihydroxy-3-methylpentanoate + NADP+ <=> (R)-3-Hydroxy-3-methyl-2-oxopentanoate + NADPH + H+ (R05068, EC 1.1.1.86). Catalysed by ketol-acid reductoisomerase: AL705_01365.
9. (R)-2,3-Dihydroxy-3-methylpentanoate => (S)-3-Methyl-2-oxopentanoic acid. (R)-2,3-Dihydroxy-3-methylpentanoate <=> (S)-3-Methyl-2-oxopentanoic acid + H2O (R05070, EC 4.2.1.9). Catalysed by dihydroxy-acid dehydratase: AL705_01380.
10. (S)-3-Methyl-2-oxopentanoic acid <=> L-Isoleucine. L-Isoleucine + 2-Oxoglutarate <=> (S)-3-Methyl-2-oxopentanoic acid + L-Glutamate (R02199, EC 2.6.1.42). Catalysed by branched-chain amino acid aminotransferase: AL705_07620.

## Reaction sequence 2
1. L-Aspartate => 4-Phospho-L-aspartate. ATP + L-Aspartate <=> ADP + 4-Phospho-L-aspartate (R00480, EC 2.7.2.4). Catalysed by aspartate kinase: AL705_05660.
2. 4-Phospho-L-aspartate => L-Aspartate 4-semialdehyde. L-Aspartate 4-semialdehyde + Orthophosphate + NADP+ <=> 4-Phospho-L-aspartate + NADPH + H+ (R02291, EC 1.2.1.11). Catalysed by aspartate-semialdehyde dehydrogenase: AL705_05665.
3. L-Aspartate 4-semialdehyde => (2S,4S)-4-Hydroxy-2,3,4,5-tetrahydrodipicolinate. L-Aspartate 4-semialdehyde + Pyruvate <=> (2S,4S)-4-Hydroxy-2,3,4,5-tetrahydrodipicolinate + H2O (R10147, EC 4.3.3.7). Catalysed by 4-hydroxy-tetrahydrodipicolinate synthase: AL705_00940.
4. (2S,4S)-4-Hydroxy-2,3,4,5-tetrahydrodipicolinate => 2,3,4,5-Tetrahydrodipicolinate. 2,3,4,5-Tetrahydrodipicolinate + NAD+ + H2O <=> (2S,4S)-4-Hydroxy-2,3,4,5-tetrahydrodipicolinate + NADH + H+ (R04198, EC 1.17.1.8). Catalysed by 4-hydroxy-tetrahydrodipicolinate reductase: AL705_00950. Alternatively: 2,3,4,5-Tetrahydrodipicolinate + NADP+ + H2O <=> (2S,4S)-4-Hydroxy-2,3,4,5-tetrahydrodipicolinate + NADPH + H+ (R04199, EC 1.17.1.8). Catalysed by 4-hydroxy-tetrahydrodipicolinate reductase: AL705_00950.
5. 2,3,4,5-Tetrahydrodipicolinate => N-Succinyl-2-L-amino-6-oxoheptanedioate. Succinyl-CoA + 2,3,4,5-Tetrahydrodipicolinate + H2O <=> CoA + N-Succinyl-2-L-amino-6-oxoheptanedioate (R04365, EC 2.3.1.117). Catalysed by 2,3,4,5-tetrahydropyridine-2,6-dicarboxylate N-succinyltransferase: AL705_01780.
6. N-Succinyl-2-L-amino-6-oxoheptanedioate => N-Succinyl-LL-2,6-diaminoheptanedioate. N-Succinyl-LL-2,6-diaminoheptanedioate + 2-Oxoglutarate <=> N-Succinyl-2-L-amino-6-oxoheptanedioate + L-Glutamate (R04475, EC 2.6.1.17). Catalysed by acetylornithine/N-succinyldiaminopimelate aminotransferase: AL705_08125.
7. N-Succinyl-LL-2,6-diaminoheptanedioate => LL-2,6-Diaminoheptanedioate. N-Succinyl-LL-2,6-diaminoheptanedioate + H2O <=> Succinate + LL-2,6-Diaminoheptanedioate (R02734, EC 3.5.1.18). Catalysed by succinyl-diaminopimelate desuccinylase: AL705_01775.
8. LL-2,6-Diaminoheptanedioate <=> meso-2,6-Diaminoheptanedioate (R02735, EC 5.1.1.7). Catalysed by diaminopimelate epimerase: AL705_00845.
9. meso-2,6-Diaminoheptanedioate => L-Lysine. meso-2,6-Diaminoheptanedioate <=> L-Lysine + CO2 (R00451, EC 4.1.1.20). Catalysed by diaminopimelate decarboxylase: AL705_01615.

## Reaction sequence 3
1. 5-Phospho-alpha-D-ribose 1-diphosphate => 1-(5-Phospho-D-ribosyl)-ATP. 1-(5-Phospho-D-ribosyl)-ATP + Diphosphate <=> ATP + 5-Phospho-alpha-D-ribose 1-diphosphate (R01071, EC 2.4.2.17). Catalysed by ATP phosphoribosyltransferase: AL705_00155.
2. 1-(5-Phospho-D-ribosyl)-ATP => Phosphoribosyl-AMP. 1-(5-Phospho-D-ribosyl)-ATP + H2O <=> Phosphoribosyl-AMP + Diphosphate (R04035, EC 3.6.1.31). Catalysed by phosphoribosyl-ATP pyrophosphohydrolase: hisE (AL705_00160).
3. Phosphoribosyl-AMP => 5-(5-Phospho-D-ribosylaminoformimino)-1-(5-phosphoribosyl)-imidazole-4-carboxamide. Phosphoribosyl-AMP + H2O <=> 5-(5-Phospho-D-ribosylaminoformimino)-1-(5-phosphoribosyl)-imidazole-4-carboxamide (R04037, EC 3.5.4.19). Catalysed by phosphoribosyl-AMP cyclohydrolase: AL705_07965.
4. 5-(5-Phospho-D-ribosylaminoformimino)-1-(5-phosphoribosyl)-imidazole-4-carboxamide <=> N-(5'-Phospho-D-1'-ribulosylformimino)-5-amino-1-(5''-phospho-D-ribosyl)-4-imidazolecarboxamide (R04640, EC 5.3.1.16). Catalysed by phosphoribosyl isomerase A: AL705_07955.
5. N-(5'-Phospho-D-1'-ribulosylformimino)-5-amino-1-(5''-phospho-D-ribosyl)-4-imidazolecarboxamide => D-erythro-1-(Imidazol-4-yl)glycerol 3-phosphate. N-(5'-Phospho-D-1'-ribulosylformimino)-5-amino-1-(5''-phospho-D-ribosyl)-4-imidazolecarboxamide + L-Glutamine <=> D-erythro-1-(Imidazol-4-yl)glycerol 3-phosphate + 1-(5'-Phosphoribosyl)-5-amino-4-imidazolecarboxamide + L-Glutamate (R04558, EC 4.3.2.10). Catalysed by imidazole glycerol-phosphate synthase subunit HisF: AL705_07960; imidazole glycerol-phosphate synthase subunit HisH: AL705_07950.
6. D-erythro-1-(Imidazol-4-yl)glycerol 3-phosphate => 3-(Imidazol-4-yl)-2-oxopropyl phosphate. D-erythro-1-(Imidazol-4-yl)glycerol 3-phosphate <=> 3-(Imidazol-4-yl)-2-oxopropyl phosphate + H2O (R03457, EC 4.2.1.19). Catalysed by imidazoleglycerol-phosphate dehydratase: AL705_07945.
7. 3-(Imidazol-4-yl)-2-oxopropyl phosphate => L-Histidinol phosphate. L-Histidinol phosphate + 2-Oxoglutarate <=> 3-(Imidazol-4-yl)-2-oxopropyl phosphate + L-Glutamate (R03243, EC 2.6.1.9). Catalysed by histidinol-phosphate aminotransferase: AL705_03735, AL705_07475, AL705_07940.
8. L-Histidinol phosphate => L-Histidinol. L-Histidinol phosphate + H2O <=> L-Histidinol + Orthophosphate (R03013, EC 3.1.3.15). Catalysed by histidinol-phosphatase: AL705_06725.
9. L-Histidinol => L-Histidinal. L-Histidinol + NAD+ <=> L-Histidinal + NADH + H+ (R03012, EC 1.1.1.23). Catalysed by histidinol dehydrogenase: AL705_07935.
10. L-Histidinal => L-Histidine. L-Histidinal + H2O + NAD+ <=> L-Histidine + NADH + H+ (R01163, EC 1.1.1.23). Catalysed by histidinol dehydrogenase: AL705_07935.

## Reaction sequence 4
1. Glycerone phosphate <=> D-Glyceraldehyde 3-phosphate. D-Glyceraldehyde 3-phosphate <=> Glycerone phosphate (R01015, EC 5.3.1.1). Catalysed by triosephosphate isomerase (TIM): AL705_00290.
2. D-Glyceraldehyde 3-phosphate <=> 3-Phospho-D-glyceroyl phosphate. D-Glyceraldehyde 3-phosphate + Orthophosphate + NAD+ <=> 3-Phospho-D-glyceroyl phosphate + NADH + H+ (R01061, EC 1.2.1.12). Catalysed by glyceraldehyde 3-phosphate dehydrogenase (phosphorylating): AL705_00300.
3. 3-Phospho-D-glyceroyl phosphate <=> 3-Phospho-D-glycerate. ATP + 3-Phospho-D-glycerate <=> ADP + 3-Phospho-D-glyceroyl phosphate (R01512, EC 2.7.2.3). Catalysed by phosphoglycerate kinase: pgk (AL705_00295).
4. 3-Phospho-D-glycerate <=> 2-Phospho-D-glycerate. 2-Phospho-D-glycerate <=> 3-Phospho-D-glycerate (R01518, EC 5.4.2.11). Catalysed by 2,3-bisphosphoglycerate-dependent phosphoglycerate mutase: gpmA (AL705_03305).
5. 2-Phospho-D-glycerate <=> Phosphoenolpyruvate. 2-Phospho-D-glycerate <=> Phosphoenolpyruvate + H2O (R00658, EC 4.2.1.11). Catalysed by enolase 1/2/3: eno (AL705_01975).
6. Phosphoenolpyruvate => Pyruvate. ATP + Pyruvate <=> ADP + Phosphoenolpyruvate (R00200, EC 2.7.1.40). Catalysed by pyruvate kinase: AL705_04360, AL705_07980.

## Reaction sequence 5
1. L-Aspartate => 4-Phospho-L-aspartate. Reaction R00480 (AL705_05660), as in step 1 of reaction sequence 2.
2. 4-Phospho-L-aspartate => L-Aspartate 4-semialdehyde. Reaction R02291 (AL705_05665), as in step 2 of reaction sequence 2.
3. L-Aspartate 4-semialdehyde => L-Homoserine. L-Homoserine + NAD+ <=> L-Aspartate 4-semialdehyde + NADH + H+ (R01773, EC 1.1.1.3). Catalysed by homoserine dehydrogenase: AL705_01610. Alternatively: L-Homoserine + NADP+ <=> L-Aspartate 4-semialdehyde + NADPH + H+ (R01775, EC 1.1.1.3). Catalysed by homoserine dehydrogenase: AL705_01610.
4. L-Homoserine => O-Phospho-L-homoserine. ATP + L-Homoserine <=> ADP + O-Phospho-L-homoserine (R01771, EC 2.7.1.39). Catalysed by homoserine kinase: AL705_01605.
5. O-Phospho-L-homoserine => L-Threonine. O-Phospho-L-homoserine + H2O <=> L-Threonine + Orthophosphate (R01466, EC 4.2.3.1). Catalysed by threonine synthase: AL705_03465.

## Reaction sequence 6
1. L-Glutamate => N-Acetyl-L-glutamate. Acetyl-CoA + L-Glutamate <=> CoA + N-Acetyl-L-glutamate (R00259, EC 2.3.1.1). Catalysed by amino-acid N-acetyltransferase: AL705_00915; glutamate N-acetyltransferase / amino-acid N-acetyltransferase: AL705_08115.
2. N-Acetyl-L-glutamate => N-Acetyl-L-glutamate 5-phosphate. ATP + N-Acetyl-L-glutamate <=> ADP + N-Acetyl-L-glutamate 5-phosphate (R02649, EC 2.7.2.8). Catalysed by acetylglutamate kinase: AL705_08120.
3. N-Acetyl-L-glutamate 5-phosphate => N-Acetyl-L-glutamate 5-semialdehyde. N-Acetyl-L-glutamate 5-semialdehyde + Orthophosphate + NADP+ <=> N-Acetyl-L-glutamate 5-phosphate + NADPH + H+ (R03443, EC 1.2.1.38). Catalysed by N-acetyl-gamma-glutamyl-phosphate reductase: AL705_08110.
4. N-Acetyl-L-glutamate 5-semialdehyde => N-Acetylornithine. N-Acetylornithine + 2-Oxoglutarate <=> N-Acetyl-L-glutamate 5-semialdehyde + L-Glutamate (R02283, EC 2.6.1.11). Catalysed by acetylornithine/N-succinyldiaminopimelate aminotransferase: AL705_08125.
5. N-Acetylornithine => L-Ornithine. N-Acetylornithine + L-Glutamate <=> L-Ornithine + N-Acetyl-L-glutamate (R02282, EC 2.3.1.35). Catalysed by glutamate N-acetyltransferase / amino-acid N-acetyltransferase: AL705_08115.

## Reaction sequence 7
1. D-Fructose 6-phosphate + D-Glyceraldehyde 3-phosphate <=> D-Erythrose 4-phosphate + D-Xylulose 5-phosphate (R01067, EC 2.2.1.1). Catalysed by transketolase: AL705_00275, AL705_07025, AL705_07030.
2. D-Erythrose 4-phosphate + D-Fructose 6-phosphate <=> Sedoheptulose 7-phosphate + D-Glyceraldehyde 3-phosphate. Sedoheptulose 7-phosphate + D-Glyceraldehyde 3-phosphate <=> D-Erythrose 4-phosphate + D-Fructose 6-phosphate (R08575, EC 2.2.1.2). Catalysed by transaldolase: AL705_00280.
3. Sedoheptulose 7-phosphate + D-Glyceraldehyde 3-phosphate <=> D-Ribose 5-phosphate + D-Xylulose 5-phosphate (R01641, EC 2.2.1.1). Catalysed by transketolase: AL705_00275, AL705_07025, AL705_07030.
4. D-Xylulose 5-phosphate <=> D-Ribulose 5-phosphate. D-Ribulose 5-phosphate <=> D-Xylulose 5-phosphate (R01529, EC 5.1.3.1). Catalysed by ribulose-phosphate 3-epimerase: AL705_00345.
5. D-Ribulose 5-phosphate <=> D-Ribose 5-phosphate. D-Ribose 5-phosphate <=> D-Ribulose 5-phosphate (R01056, EC 5.3.1.6). Catalysed by ribose 5-phosphate isomerase B: AL705_07050.

## Reaction sequence 8
1. 3-Phospho-D-glycerate <=> 3-Phosphonooxypyruvate. 3-Phospho-D-glycerate + NAD+ <=> 3-Phosphonooxypyruvate + NADH + H+ (R01513, EC 1.1.1.95). Catalysed by D-3-phosphoglycerate dehydrogenase / 2-oxoglutarate reductase: AL705_01360.
2. 3-Phosphonooxypyruvate <=> O-Phospho-L-serine. O-Phospho-L-serine + 2-Oxoglutarate <=> 3-Phosphonooxypyruvate + L-Glutamate (R04173, EC 2.6.1.52). Catalysed by phosphoserine aminotransferase: AL705_02370.
3. O-Phospho-L-serine => L-Serine. O-Phospho-L-serine + H2O <=> L-Serine + Orthophosphate (R00582, EC 3.1.3.3). Catalysed by phosphoserine phosphatase: AL705_06860.

## Reaction sequence 9
1. Oxaloacetate + Acetyl-CoA => Citrate. Citrate + CoA <=> Acetyl-CoA + H2O + Oxaloacetate (R00351, EC 2.3.3.1). Catalysed by citrate synthase: AL705_02360.
2. Citrate => Isocitrate. Citrate <=> cis-Aconitate + H2O (R01325, EC 4.2.1.3). Catalysed by aconitate hydratase A / 2-methylisocitrate dehydratase: acnA (AL705_00220). Then: Isocitrate <=> cis-Aconitate + H2O (R01900, EC 4.2.1.3). Catalysed by aconitate hydratase A / 2-methylisocitrate dehydratase: acnA. Alternatively: Citrate <=> Isocitrate (R01324, EC 4.2.1.3). Catalysed by aconitate hydratase A / 2-methylisocitrate dehydratase: acnA.
3. Isocitrate => 2-Oxoglutarate. Isocitrate + NADP+ <=> Oxalosuccinate + NADPH + H+ (R01899, EC 1.1.1.42). Catalysed by isocitrate dehydrogenase: AL705_06285. Then: Oxalosuccinate <=> 2-Oxoglutarate + CO2 (R00268, EC 1.1.1.42). Catalysed by isocitrate dehydrogenase: AL705_06285. Alternatively: Isocitrate + NADP+ <=> 2-Oxoglutarate + CO2 + NADPH + H+ (R00267, EC 1.1.1.42). Catalysed by isocitrate dehydrogenase: AL705_06285.

## Reaction sequence 10
1. L-Glutamate => L-Glutamyl 5-phosphate. ATP + L-Glutamate <=> ADP + L-Glutamyl 5-phosphate (R00239, EC 2.7.2.11). Catalysed by glutamate 5-kinase: AL705_07145.
2. L-Glutamyl 5-phosphate => L-Glutamate 5-semialdehyde. L-Glutamate 5-semialdehyde + Orthophosphate + NADP+ <=> L-Glutamyl 5-phosphate + NADPH + H+ (R03313, EC 1.2.1.41). Catalysed by glutamate-5-semialdehyde dehydrogenase: proA (AL705_07170).
3. L-Glutamate 5-semialdehyde => (S)-1-Pyrroline-5-carboxylate. L-Glutamate 5-semialdehyde <=> (S)-1-Pyrroline-5-carboxylate + H2O (R03314). Non-enzymatic.
4. (S)-1-Pyrroline-5-carboxylate => L-Proline. L-Proline + NADP+ <=> (S)-1-Pyrroline-5-carboxylate + NADPH + H+ (R01251, EC 1.5.1.2). Catalysed by pyrroline-5-carboxylate reductase: AL705_03285.

## Reaction sequence 11
1. Carbamoyl phosphate + L-Ornithine => L-Citrulline. Carbamoyl phosphate + L-Ornithine <=> Orthophosphate + L-Citrulline (R01398, EC 2.1.3.3). Catalysed by ornithine carbamoyltransferase: AL705_08130.
2. L-Citrulline + L-Aspartate => N-(L-Arginino)succinate. ATP + L-Citrulline + L-Aspartate <=> AMP + Diphosphate + N-(L-Arginino)succinate (R01954, EC 6.3.4.5). Catalysed by argininosuccinate synthase: AL705_08140.
3. N-(L-Arginino)succinate => L-Arginine + Fumarate. N-(L-Arginino)succinate <=> Fumarate + L-Arginine (R01086, EC 4.3.2.1). Catalysed by argininosuccinate lyase: AL705_08145.

## Reaction sequence 12
1. L-Serine => O-Acetyl-L-serine. L-Serine + Acetyl-CoA <=> O-Acetyl-L-serine + CoA (R00586, EC 2.3.1.30). Catalysed by serine O-acetyltransferase: AL705_02005.
2. O-Acetyl-L-serine + Hydrogen sulfide => L-Cysteine. O-Acetyl-L-serine + Hydrogen sulfide <=> L-Cysteine + Acetate (R00897, EC 2.5.1.47). Catalysed by cysteine synthase: AL705_02010.

## Reaction sequence 13 (genes listed for only part of it)
1. L-Aspartate => 4-Phospho-L-aspartate. Reaction R00480 (AL705_05660), as in step 1 of reaction sequence 2.
2. 4-Phospho-L-aspartate => L-Aspartate 4-semialdehyde. Reaction R02291 (AL705_05665), as in step 2 of reaction sequence 2.
3. L-Aspartate 4-semialdehyde => L-Homoserine. Reaction R01773 (AL705_01610), as in step 3 of reaction sequence 5. Alternatively: Reaction R01775 (AL705_01610), as in step 3 of reaction sequence 5.
4. L-Homoserine => O-Succinyl-L-homoserine. Succinyl-CoA + L-Homoserine <=> CoA + O-Succinyl-L-homoserine (R01777, EC 2.3.1.46). Catalysed by homoserine O-acetyltransferase/O-succinyltransferase: AL705_06265.
5. O-Succinyl-L-homoserine => L-Cystathionine. Reaction R03260. No gene is listed for this step.
6. From the product of step 3: L-Homoserine => O-Phospho-L-homoserine. Reaction R01771 (AL705_01605), as in step 4 of reaction sequence 5.
7. O-Phospho-L-homoserine => L-Cystathionine. Reaction R13363. No gene is listed for this step.
8. L-Cystathionine => L-Homocysteine. Reaction R01286. No gene is listed for this step.
9. L-Homocysteine => L-Methionine. 5-Methyltetrahydropteroyltri-L-glutamate + L-Homocysteine <=> Tetrahydropteroyltri-L-glutamate + L-Methionine (R04405, EC 2.1.1.14). Catalysed by 5-methyltetrahydropteroyltriglutamate--homocysteine methyltransferase: AL705_01680.

## Reaction sequence 14
1. Chorismate => Anthranilate. Chorismate + Ammonia <=> Anthranilate + Pyruvate + H2O (R00985, EC 4.1.3.27). Catalysed by anthranilate synthase component I: AL705_05375. Alternatively: Chorismate + L-Glutamine <=> Anthranilate + Pyruvate + L-Glutamate (R00986, EC 4.1.3.27). Catalysed by anthranilate synthase component I: AL705_05375.
2. Anthranilate => N-(5-Phospho-D-ribosyl)anthranilate. N-(5-Phospho-D-ribosyl)anthranilate + Diphosphate <=> Anthranilate + 5-Phospho-alpha-D-ribose 1-diphosphate (R01073, EC 2.4.2.18). Catalysed by anthranilate phosphoribosyltransferase: AL705_05385.
3. N-(5-Phospho-D-ribosyl)anthranilate <=> 1-(2-Carboxyphenylamino)-1-deoxy-D-ribulose 5-phosphate (R03509, EC 5.3.1.24). Catalysed by phosphoribosyl isomerase A: AL705_07955.
4. 1-(2-Carboxyphenylamino)-1-deoxy-D-ribulose 5-phosphate => Indoleglycerol phosphate. 1-(2-Carboxyphenylamino)-1-deoxy-D-ribulose 5-phosphate <=> Indoleglycerol phosphate + CO2 + H2O (R03508, EC 4.1.1.48). Catalysed by indole-3-glycerol phosphate synthase: AL705_07970.
5. Indoleglycerol phosphate => L-Tryptophan. L-Serine + Indoleglycerol phosphate <=> L-Tryptophan + D-Glyceraldehyde 3-phosphate + H2O (R02722, EC 4.2.1.20). Catalysed by tryptophan synthase alpha chain: AL705_05395; tryptophan synthase beta chain: AL705_05390; tryptophan synthase beta chain: AL705_06360.

## Reaction sequence 15 (genes listed for only part of it)
1. Phosphoenolpyruvate + D-Erythrose 4-phosphate => 2-Dehydro-3-deoxy-D-arabino-heptonate 7-phosphate. Phosphoenolpyruvate + D-Erythrose 4-phosphate + H2O <=> 2-Dehydro-3-deoxy-D-arabino-heptonate 7-phosphate + Orthophosphate (R01826, EC 2.5.1.54). Catalysed by 3-deoxy-7-phosphoheptulonate synthase: AL705_07690.
2. 2-Dehydro-3-deoxy-D-arabino-heptonate 7-phosphate => 3-Dehydroquinate. 2-Dehydro-3-deoxy-D-arabino-heptonate 7-phosphate <=> 3-Dehydroquinate + Orthophosphate (R03083, EC 4.2.3.4). Catalysed by 3-dehydroquinate synthase: AL705_00445.
3. 3-Dehydroquinate => 3-Dehydroshikimate. 3-Dehydroquinate <=> 3-Dehydroshikimate + H2O (R03084, EC 4.2.1.10). Catalysed by 3-dehydroquinate dehydratase II: AL705_00440.
4. 3-Dehydroshikimate => Shikimate. Reaction R02413. No gene is listed for this step.
5. Shikimate => Shikimate 3-phosphate. ATP + Shikimate <=> ADP + Shikimate 3-phosphate (R02412, EC 2.7.1.71). Catalysed by shikimate kinase: AL705_00450.
6. Shikimate 3-phosphate => 5-O-(1-Carboxyvinyl)-3-phosphoshikimate. Reaction R03460. No gene is listed for this step.
7. 5-O-(1-Carboxyvinyl)-3-phosphoshikimate => Chorismate. 5-O-(1-Carboxyvinyl)-3-phosphoshikimate <=> Chorismate + Orthophosphate (R01714, EC 4.2.3.5). Catalysed by chorismate synthase: AL705_00455.

## Reaction sequence 16
1. Chorismate <=> Prephenate (R01715, EC 5.4.99.5). Catalysed by chorismate mutase: AL705_02275.
2. Prephenate => Phenylpyruvate. Prephenate <=> Phenylpyruvate + H2O + CO2 (R01373, EC 4.2.1.51). Catalysed by prephenate dehydratase: AL705_04335.
3. Phenylpyruvate => L-Phenylalanine. L-Phenylalanine + 2-Oxoglutarate <=> Phenylpyruvate + L-Glutamate (R00694, EC 2.6.1.9). Catalysed by histidinol-phosphate aminotransferase: AL705_03735, AL705_07475, AL705_07940.

## Reaction sequence 17 (genes listed for only part of it)
1. Pyruvate => (R)-2-Methylmalate. Reaction R07399. No gene is listed for this step.
2. (R)-2-Methylmalate => 2-Methylmaleate. (R)-2-Methylmalate <=> 2-Methylmaleate + H2O (R03896, EC 4.2.1.35). Catalysed by 3-isopropylmalate/(R)-2-methylmalate dehydratase large subunit: AL705_01315; 3-isopropylmalate/(R)-2-methylmalate dehydratase small subunit: AL705_01310.
3. 2-Methylmaleate => D-erythro-3-Methylmalate. 2-Methylmaleate + H2O <=> D-erythro-3-Methylmalate (R03898, EC 4.2.1.35). Catalysed by 3-isopropylmalate/(R)-2-methylmalate dehydratase large subunit: AL705_01315; 3-isopropylmalate/(R)-2-methylmalate dehydratase small subunit: AL705_01310.
4. D-erythro-3-Methylmalate => 2-Oxobutanoate. 2-Oxobutanoate + CO2 + NADH + H+ <=> D-erythro-3-Methylmalate + NAD+ (R00994, EC 1.1.1.85). Catalysed by 3-isopropylmalate dehydrogenase: AL705_01355.

## Reaction sequence 18 (genes listed for only part of it)
1. D-Ribulose 5-phosphate + Formaldehyde <=> D-arabino-Hex-3-ulose 6-phosphate. Reaction R05338. No gene is listed for this step.
2. D-arabino-Hex-3-ulose 6-phosphate <=> D-Fructose 6-phosphate. Reaction R05339. No gene is listed for this step.
3. D-Fructose 6-phosphate <=> D-Fructose 1,6-bisphosphate. ATP + D-Fructose 6-phosphate <=> ADP + D-Fructose 1,6-bisphosphate (R00756, EC 2.7.1.11). Catalysed by ATP-dependent phosphofructokinase / diphosphate-dependent phosphofructokinase: AL705_01395.
4. D-Fructose 1,6-bisphosphate <=> D-Glyceraldehyde 3-phosphate. D-Fructose 1,6-bisphosphate <=> Glycerone phosphate + D-Glyceraldehyde 3-phosphate (R01068, EC 4.1.2.13). Catalysed by fructose-bisphosphate aldolase, class II: AL705_05555.

## Further reactions
- L-2-Amino-6-oxoheptanedioate => meso-2,6-Diaminoheptanedioate. meso-2,6-Diaminoheptanedioate + NADP+ + H2O <=> L-2-Amino-6-oxoheptanedioate + Ammonia + NADPH + H+ (R02755, EC 1.4.1.16). Catalysed by diaminopimelate dehydrogenase: AL705_02055.
- L-Threonine => 2-Oxobutanoate. L-Threonine <=> 2-Oxobutanoate + Ammonia (R00996, EC 4.3.1.19). Catalysed by threonine dehydratase: AL705_07870.
- L-Methionine => S-Adenosyl-L-methionine. Orthophosphate + Diphosphate + S-Adenosyl-L-methionine <=> ATP + L-Methionine + H2O (R00177, EC 2.5.1.6). Catalysed by S-adenosylmethionine synthetase: AL705_00375.
- 3-(4-Hydroxyphenyl)pyruvate => L-Tyrosine. L-Tyrosine + 2-Oxoglutarate <=> 3-(4-Hydroxyphenyl)pyruvate + L-Glutamate (R00734, EC 2.6.1.9). Catalysed by histidinol-phosphate aminotransferase: AL705_03735, AL705_07475, AL705_07940.
- L-Arogenate => L-Phenylalanine. L-Arogenate <=> L-Phenylalanine + H2O + CO2 (R00691, EC 4.2.1.51). Catalysed by prephenate dehydratase: AL705_04335.
- D-Ribose 5-phosphate => 5-Phospho-alpha-D-ribose 1-diphosphate. ATP + D-Ribose 5-phosphate <=> AMP + 5-Phospho-alpha-D-ribose 1-diphosphate (R01049, EC 2.7.6.1). Catalysed by ribose-phosphate pyrophosphokinase: AL705_02020.
- 3-Methyl-2-oxobutanoic acid => alpha-Isopropylmalate. alpha-Isopropylmalate + CoA <=> Acetyl-CoA + 3-Methyl-2-oxobutanoic acid + H2O (R01213, EC 2.3.3.13). Catalysed by 2-isopropylmalate synthase: AL705_05640.
- alpha-Isopropylmalate => (2R,3S)-3-Isopropylmalate. (2R,3S)-3-Isopropylmalate <=> alpha-Isopropylmalate (R10170, EC 4.2.1.33). Catalysed by 3-isopropylmalate/(R)-2-methylmalate dehydratase large subunit: AL705_01315; 3-isopropylmalate/(R)-2-methylmalate dehydratase small subunit: AL705_01310.
- (2R,3S)-3-Isopropylmalate => 4-Methyl-2-oxopentanoate. (2R,3S)-3-Isopropylmalate + NAD+ <=> 4-Methyl-2-oxopentanoate + CO2 + NADH + H+ (R10052, EC 1.1.1.85). Catalysed by 3-isopropylmalate dehydrogenase: AL705_01355.
- L-Aspartate => L-Asparagine. ATP + L-Aspartate + L-Glutamine + H2O <=> AMP + Diphosphate + L-Asparagine + L-Glutamate (R00578, EC 6.3.5.4). Catalysed by asparagine synthase (glutamine-hydrolysing): AL705_07650.
- L-Glutamate => L-Glutamine. ATP + L-Glutamate + Ammonia <=> ADP + Orthophosphate + L-Glutamine (R00253, EC 6.3.1.2). Catalysed by glutamine synthetase: AL705_07525, AL705_07595.
- Glycine <=> L-Serine. 5,10-Methylenetetrahydrofolate + Glycine + H2O <=> Tetrahydrofolate + L-Serine (R00945, EC 2.1.2.1). Catalysed by glycine hydroxymethyltransferase: AL705_01920.
- L-Serine => Pyruvate. L-Serine <=> Pyruvate + Ammonia (R00220, EC 4.3.1.19). Catalysed by threonine dehydratase: AL705_07870.
- 2-Oxoglutarate <=> L-Glutamate. L-Alanine + 2-Oxoglutarate <=> Pyruvate + L-Glutamate (R00258, EC 2.6.1.2). Catalysed by alanine-synthesizing transaminase: AL705_05460.
- (S)-1-Pyrroline-5-carboxylate => L-Proline. L-Proline + NAD+ <=> (S)-1-Pyrroline-5-carboxylate + NADH + H+ (R01248, EC 1.5.1.2). Catalysed by pyrroline-5-carboxylate reductase: AL705_03285.
- O-Phospho-L-serine => L-Cysteine. O-Phospho-L-serine + Hydrogen sulfide <=> L-Cysteine + Orthophosphate (R07274, EC 2.5.1.47). Catalysed by cysteine synthase: AL705_02010.
- L-Histidinol => L-Histidine. L-Histidinol + 2 NAD+ + H2O <=> L-Histidine + 2 NADH + 2 H+ (R01158, EC 1.1.1.23). Catalysed by histidinol dehydrogenase: AL705_07935.
- L-Leucine <=> 4-Methyl-2-oxopentanoate. L-Leucine + 2-Oxoglutarate <=> 4-Methyl-2-oxopentanoate + L-Glutamate (R01090, EC 2.6.1.42). Catalysed by branched-chain amino acid aminotransferase: AL705_07620.

The pathway described above: Biosynthesis of amino acids - Lawsonella clevelandensis
KEGG pathway cbq01230
Class: Pathway map

This map presents a modular architecture of the biosynthesis pathways of twenty amino acids, which may be viewed as consisting of the core part and its extensions. The core part is the KEGG module for conversion of three-carbon compounds from glyceraldehyde-3P to pyruvate, together with the pathways around serine and glycine. This KEGG module is the most conserved one in the KEGG MODULE database and is found in almost all the completely sequenced genomes. The extensions are the pathways containing the reaction modules RM001, RM033, RM032, and RM002 for biosynthesis of branched-chain amino acids (left) and basic amino acids (bottom), and the pathways for biosynthesis of histidine and aromatic amino acids (top right). It is interesting to note that the so-called essential amino acids that cannot be synthesized in human and other organisms generally appear in these extensions. Furthermore, the bottom extension of basic amino acids appears to be most divergent containing multiple pathways for lysine biosynthesis and multiple gene sets for arginine biosynthesis.

## Modules complete in this genome
- Lysine biosynthesis, DAP dehydrogenase pathway, aspartate => lysine (M00526)
- Valine/isoleucine biosynthesis, pyruvate => valine / 2-oxobutanoate => isoleucine (M00019)
- Serine biosynthesis, glycerate-3P => serine (M00020)
- Cysteine biosynthesis, serine => cysteine (M00021)
- Histidine biosynthesis, PRPP => histidine (M00026)
- Ornithine biosynthesis, glutamate => ornithine (M00028)
- Citrate cycle, first carbon oxidation, oxaloacetate => 2-oxoglutarate (M00010)
- Glycolysis, core module involving three-carbon compounds (M00002)
- PRPP biosynthesis, ribose-5P => PRPP (M00005)
- Pentose phosphate pathway, non-oxidative phase, fructose-6P => ribose-5P (M00007)
- Proline biosynthesis, glutamate => proline (M00015)
- Lysine biosynthesis, succinyl-DAP pathway, aspartate => lysine (M00016)
- Threonine biosynthesis, aspartate => homoserine => threonine (M00018)
- Isoleucine biosynthesis, threonine => 2-oxobutanoate => isoleucine (M00570)
- Leucine biosynthesis, 2-oxoisovalerate => 2-oxoisocaproate (M00432)
- Arginine biosynthesis, ornithine => arginine (M00844)
